Pathway: Biosynthesis of nucleotide sugars - Brucella abortus 63 75
KEGG pathway babt01250
Organism: Brucella abortus 63 75 (Prokaryotes > Bacteria > Alphaproteobacteria > Brucella)
Projected from a reference pathway through KEGG orthologs, so not all of it need apply to this organism.
Class: Pathway map

## UDP-MurNAc biosynthesis, Fru-6P => UDP-MurNAc (module M00995, complete in this genome)
1. D-Fructose 6-phosphate => D-Glucosamine 6-phosphate. L-Glutamine + D-Fructose 6-phosphate <=> L-Glutamate + D-Glucosamine 6-phosphate (R00768, EC 2.6.1.16). Catalysed by glutamine---fructose-6-phosphate transaminase (isomerizing): glmS (DK49_2611), DK49_2917.
2. D-Glucosamine 6-phosphate => alpha-D-Glucosamine 1-phosphate. alpha-D-Glucosamine 1-phosphate <=> D-Glucosamine 6-phosphate (R02060, EC 5.4.2.10). Catalysed by phosphoglucosamine mutase: glmM (DK49_1413).
3. alpha-D-Glucosamine 1-phosphate => N-Acetyl-alpha-D-glucosamine 1-phosphate. Acetyl-CoA + alpha-D-Glucosamine 1-phosphate <=> CoA + N-Acetyl-alpha-D-glucosamine 1-phosphate (R05332, EC 2.3.1.157). Catalysed by bifunctional UDP-N-acetylglucosamine pyrophosphorylase / glucosamine-1-phosphate N-acetyltransferase: glmU (DK49_2612).
4. N-Acetyl-alpha-D-glucosamine 1-phosphate => UDP-N-acetyl-alpha-D-glucosamine. UTP + N-Acetyl-alpha-D-glucosamine 1-phosphate <=> Diphosphate + UDP-N-acetyl-alpha-D-glucosamine (R00416, EC 2.7.7.23). Catalysed by bifunctional UDP-N-acetylglucosamine pyrophosphorylase / glucosamine-1-phosphate N-acetyltransferase: glmU.
5. UDP-N-acetyl-alpha-D-glucosamine => UDP-N-acetyl-3-(1-carboxyvinyl)-D-glucosamine. Phosphoenolpyruvate + UDP-N-acetyl-alpha-D-glucosamine <=> UDP-N-acetyl-3-(1-carboxyvinyl)-D-glucosamine + Orthophosphate (R00660, EC 2.5.1.7). Catalysed by UDP-N-acetylglucosamine 1-carboxyvinyltransferase: murA (DK49_70).
6. UDP-N-acetyl-3-(1-carboxyvinyl)-D-glucosamine => UDP-N-acetylmuramate. UDP-N-acetylmuramate + NAD+ <=> UDP-N-acetyl-3-(1-carboxyvinyl)-D-glucosamine + NADH + H+ (R03191, EC 1.3.1.98). Catalysed by UDP-N-acetylmuramate dehydrogenase: murB (DK49_1170). Alternatively: UDP-N-acetylmuramate + NADP+ <=> UDP-N-acetyl-3-(1-carboxyvinyl)-D-glucosamine + NADPH + H+ (R03192, EC 1.3.1.98). Catalysed by UDP-N-acetylmuramate dehydrogenase: murB.

## GDP-D-Rha4N biosynthesis, Fru-6P => GDP-D-Rha4N (module M01006, complete in this genome)
1. D-Fructose 6-phosphate <=> D-Mannose 6-phosphate. D-Mannose 6-phosphate <=> D-Fructose 6-phosphate (R00772, EC 5.3.1.8). Catalysed by mannose-1-phosphate guanylyltransferase / mannose-6-phosphate isomerase: DK49_2429; mannose-6-phosphate isomerase: DK49_329.
2. D-Mannose 6-phosphate <=> D-Mannose 1-phosphate (R01818, EC 5.4.2.8). Catalysed by phosphomannomutase: DK49_2430, DK49_327.
3. D-Mannose 1-phosphate => GDP-mannose. GTP + D-Mannose 1-phosphate <=> Diphosphate + GDP-mannose (R00885, EC 2.7.7.13). Catalysed by mannose-1-phosphate guanylyltransferase: DK49_328; mannose-1-phosphate guanylyltransferase / mannose-6-phosphate isomerase: DK49_2429.
4. GDP-mannose => GDP-4-dehydro-6-deoxy-D-mannose. GDP-mannose <=> GDP-4-dehydro-6-deoxy-D-mannose + H2O (R00888, EC 4.2.1.47). Catalysed by GDPmannose 4,6-dehydratase: gmd (DK49_316).
5. GDP-4-dehydro-6-deoxy-D-mannose => GDP-4-amino-4,6-dideoxy-alpha-D-mannose. GDP-4-amino-4,6-dideoxy-alpha-D-mannose + 2-Oxoglutarate <=> GDP-4-dehydro-6-deoxy-D-mannose + L-Glutamate (R10460, EC 2.6.1.102). Catalysed by perosamine synthetase: DK49_315.

## UDP-Glc biosynthesis, Glc => UDP-Glc (module M00549, complete in this genome)
1. alpha-D-Glucose => alpha-D-Glucose 6-phosphate. ATP + alpha-D-Glucose <=> ADP + alpha-D-Glucose 6-phosphate (R01786, EC 2.7.1.2). Catalysed by glucokinase: glk (DK49_3049).
2. alpha-D-Glucose 6-phosphate => D-Glucose 1-phosphate. D-Glucose 1-phosphate <=> alpha-D-Glucose 6-phosphate (R00959, EC 5.4.2.2). Catalysed by phosphoglucomutase: pgm (DK49_1927).
3. D-Glucose 1-phosphate => UDP-glucose. UTP + D-Glucose 1-phosphate <=> Diphosphate + UDP-glucose (R00289, EC 2.7.7.9). Catalysed by UTP--glucose-1-phosphate uridylyltransferase: galU (DK49_2179).

## UDP-Xyl/L-Ara biosynthesis, UDP-Glc => UDP-Xyl => UDP-L-Ala (module M00997, complete in this genome)
1. UDP-glucose => UDP-glucuronate. UDP-glucose + H2O + 2 NAD+ <=> UDP-glucuronate + 2 NADH + 2 H+ (R00286, EC 1.1.1.22). Catalysed by UDPglucose 6-dehydrogenase: DK49_2576.
2. UDP-glucuronate => UDP-D-xylose. UDP-glucuronate <=> UDP-D-xylose + CO2 (R01384, EC 4.1.1.35). Catalysed by UDP-glucuronate decarboxylase: DK49_2573.
3. UDP-D-xylose <=> UDP-L-arabinose. UDP-L-arabinose <=> UDP-D-xylose (R01473, EC 5.1.3.5). Catalysed by UDP-arabinose 4-epimerase: galE (DK49_2574).

## CMP-KDO biosynthesis, ribulose-5P => CMP-KDO (module M00063, partly present)
1. D-Ribulose 5-phosphate => D-Arabinose 5-phosphate. D-Arabinose 5-phosphate <=> D-Ribulose 5-phosphate (R01530, EC 5.3.1.13). Catalysed by arabinose-5-phosphate isomerase: DK49_2181.
2. D-Arabinose 5-phosphate => 3-Deoxy-D-manno-octulosonate 8-phosphate. 3-Deoxy-D-manno-octulosonate 8-phosphate + Orthophosphate <=> Phosphoenolpyruvate + D-Arabinose 5-phosphate + H2O (R03254, EC 2.5.1.55). Catalysed by 2-dehydro-3-deoxyphosphooctonate aldolase (KDO 8-P synthase): kdsA (DK49_896).
3. 3-Deoxy-D-manno-octulosonate 8-phosphate => 3-Deoxy-D-manno-octulosonate. Reaction R03350. No gene is listed for this step.
4. 3-Deoxy-D-manno-octulosonate => CMP-3-deoxy-D-manno-octulosonate. CTP + 3-Deoxy-D-manno-octulosonate <=> Diphosphate + CMP-3-deoxy-D-manno-octulosonate (R03351, EC 2.7.7.38). Catalysed by 3-deoxy-manno-octulosonate cytidylyltransferase (CMP-KDO synthetase): kdsB (DK49_1909).

## UDP-MurNAc biosynthesis, anhMurNAc => UDP-MurNAc (module M00996, partly present)
1. 1,6-Anhydro-N-acetyl-beta-muramate => N-Acetylmuramic acid 6-phosphate. ATP + 1,6-Anhydro-N-acetyl-beta-muramate + H2O <=> ADP + N-Acetylmuramic acid 6-phosphate (R12755, EC 2.7.1.170). Catalysed by anhydro-N-acetylmuramic acid kinase: DK49_691.
2. N-Acetylmuramic acid 6-phosphate => N-Acetylmuramate. Reaction R11785. No gene is listed for this step.
3. N-Acetylmuramate => N-Acetylmuramic acid alpha-1-phosphate. N-Acetylmuramate + ATP <=> N-Acetylmuramic acid alpha-1-phosphate + ADP (R11024, EC 2.7.1.221). Catalysed by N-acetylmuramate 1-kinase: DK49_1789.
4. N-Acetylmuramic acid alpha-1-phosphate => UDP-N-acetylmuramate. N-Acetylmuramic acid alpha-1-phosphate + UTP <=> UDP-N-acetylmuramate + Diphosphate (R11025, EC 2.7.7.99). Catalysed by N-acetyl-alpha-D-muramate 1-phosphate uridylyltransferase: DK49_1790.

## Further reactions
- UDP-2-acetamido-2-deoxy-alpha-D-ribo-hex-3-uluronate => UDP-2-acetamido-3-amino-2,3-dideoxy-alpha-D-glucuronate. UDP-2-acetamido-2-deoxy-alpha-D-ribo-hex-3-uluronate + L-Glutamate <=> UDP-2-acetamido-3-amino-2,3-dideoxy-alpha-D-glucuronate + 2-Oxoglutarate (R10141, EC 2.6.1.98). Catalysed by UDP-2-acetamido-2-deoxy-ribo-hexuluronate aminotransferase: DK49_1325.
- GDP-4-amino-4,6-dideoxy-alpha-D-mannose => GDP-N-formyl-alpha-D-perosamine. 10-Formyltetrahydrofolate + GDP-4-amino-4,6-dideoxy-alpha-D-mannose <=> Tetrahydrofolate + GDP-N-formyl-alpha-D-perosamine (R12790, EC 2.1.2.14). Catalysed by GDP-perosamine N-formyltransferase: DK49_311.
- UDP-glucose <=> UDP-alpha-D-galactose (R00291, EC 5.1.3.2). Catalysed by UDP-glucose 4-epimerase: galE (DK49_828).
- alpha-D-Glucose 6-phosphate <=> D-Fructose 6-phosphate (R13199, EC 5.3.1.9). Catalysed by glucose-6-phosphate isomerase: DK49_99.
- N-Acetyl-D-glucosamine => N-Acetyl-alpha-D-glucosamine 1-phosphate. N-Acetyl-D-glucosamine + ATP <=> N-Acetyl-alpha-D-glucosamine 1-phosphate + ADP (R08968, EC 2.7.1.162, 2.7.1.-). Catalysed by N-acetylmuramate 1-kinase: DK49_1789.
- D-Fructose => D-Fructose 6-phosphate. ATP + D-Fructose <=> ADP + D-Fructose 6-phosphate (R00760, EC 2.7.1.4). Catalysed by fructokinase: DK49_1982.

## Modules complete in this genome
- UDP-Glc biosynthesis, Glc => UDP-Glc (M00549)
- UDP-GlcNAc biosynthesis, prokaryotes, Fru-6P => UDP-GlcNAc (M00909)
- UDP-MurNAc biosynthesis, Fru-6P => UDP-MurNAc (M00995)
- UDP-Xyl/L-Ara biosynthesis, UDP-Glc => UDP-Xyl => UDP-L-Ala (M00997)
- GDP-D-Rha4NFormyl biosynthesis, GDP-Man => GDP-D-Rha4N => GDP-D-Rha4NFormyl (M01034)
- GDP-D-Rha4N biosynthesis, Fru-6P => GDP-D-Rha4N (M01006)
- GDP-Man biosynthesis, Fru-6P => GDP-Man (M01000)
